Path2Models BMID000000140747: genome-scale metabolic model of Geobacter lovleyi (strain ATCC BAA-1151 / DSM 17278 / SZ)
Generated automatically from KEGG and MetaCyc with the SuBliMinaL Toolbox for the Path2Models project (PMID 24180668). The file also holds 1706 placeholder transport steps without genes, one for each metabolite, which are not listed.

The model has 1731 reactions, 3349 metabolites and 1394 genes. Metabolites by compartment: intracellular 1658, extracellular 1658, biomass 33.
The model assigns no subsystems; reactions are grouped by the KEGG pathway of their KEGG reaction, so a group may be only a fragment of its pathway. Arrows are two-way because the pipeline did not curate directions.

Subsystems (reactions, genes):
- Reactions with no subsystem: 715, 530
- Purine metabolism: 87, 103
- Pyrimidine metabolism: 57, 61
- Porphyrin and chlorophyll metabolism: 55, 68
- Arginine and proline metabolism: 45, 55
- Fatty acid biosynthesis: 44, 19
- Amino sugar and nucleotide sugar metabolism: 42, 60
- Glycolysis / Gluconeogenesis: 40, 60
- Cysteine and methionine metabolism: 38, 44
- Pyruvate metabolism: 35, 62
- Glycine, serine and threonine metabolism: 32, 43
- Alanine, aspartate and glutamate metabolism: 29, 45
- Phenylalanine, tyrosine and tryptophan biosynthesis: 29, 51
- Carbon fixation pathways in prokaryotes: 28, 69
- Aminoacyl-tRNA biosynthesis: 27, 56
- Methane metabolism: 26, 42
- Citrate cycle (TCA cycle): 26, 47
- Glyoxylate and dicarboxylate metabolism: 25, 35
- Valine, leucine and isoleucine biosynthesis: 24, 20
- Glycerophospholipid metabolism: 23, 33
- One carbon pool by folate: 22, 23
- Lipopolysaccharide biosynthesis: 21, 29
- Nicotinate and nicotinamide metabolism: 21, 19
- Carbon fixation in photosynthetic organisms: 20, 36
- Nitrogen metabolism: 20, 57
- Pantothenate and CoA biosynthesis: 20, 28
- Butanoate metabolism: 19, 31
- Vitamin B6 metabolism: 19, 10
- Folate biosynthesis: 19, 20
- Starch and sucrose metabolism: 17, 24
- Lysine biosynthesis: 17, 24
- Biotin metabolism: 17, 19
- Fructose and mannose metabolism: 16, 24
- Valine, leucine and isoleucine degradation: 16, 24
- Terpenoid backbone biosynthesis: 16, 23
- Pentose phosphate pathway: 15, 26
- Peptidoglycan biosynthesis: 14, 20
- Phenylalanine metabolism: 14, 16
- Galactose metabolism: 13, 14
- Riboflavin metabolism: 13, 22
- Ubiquinone and other terpenoid-quinone biosynthesis: 12, 16
- Propanoate metabolism: 11, 16
- Glycerolipid metabolism: 11, 15
- Lysine degradation: 11, 9
- Selenocompound metabolism: 11, 19
- Thiamine metabolism: 11, 15
- Histidine metabolism: 10, 24
- Steroid degradation: 10, 2
- Sulfur metabolism: 9, 24
- Benzoate degradation: 9, 12
- Tryptophan metabolism: 9, 10
- Chloroalkane and chloroalkene degradation: 8, 11
- Streptomycin biosynthesis: 8, 13
- Fatty acid degradation: 7, 9
- Inositol phosphate metabolism: 6, 5
- Biosynthesis of unsaturated fatty acids: 6, 9
- Taurine and hypotaurine metabolism: 6, 12
- Tyrosine metabolism: 6, 9
- D-Glutamine and D-glutamate metabolism: 6, 18
- C5-Branched dibasic acid metabolism: 6, 12
- Chlorocyclohexane and chlorobenzene degradation: 5, 4
- alpha-Linolenic acid metabolism: 5, 2
- Xylene degradation: 4, 3
- Tropane, piperidine and pyridine alkaloid biosynthesis: 4, 6
- Glutathione metabolism: 4, 4
- Polyketide sugar unit biosynthesis: 4, 9
- Ether lipid metabolism: 4, 1
- Nitrotoluene degradation: 4, 6
- Lipoic acid metabolism: 4, 2
- Pentose and glucuronate interconversions: 3, 6
- Cyanoamino acid metabolism: 3, 5
- Glucosinolate biosynthesis: 3, 2
- Dioxin degradation: 3, 3
- Aminobenzoate degradation: 3, 5
- beta-Alanine metabolism: 3, 4
- Butirosin and neomycin biosynthesis: 3, 8
- Phenylpropanoid biosynthesis: 3, 1
- Steroid hormone biosynthesis: 3, 2
- Styrene degradation: 3, 1
- Novobiocin biosynthesis: 2, 6
- Isoquinoline alkaloid biosynthesis: 2, 4
- Phosphonate and phosphinate metabolism: 2, 4
- D-Alanine metabolism: 2, 4
- Linoleic acid metabolism: 2, 3
- Naphthalene degradation: 2, 1
- Sesquiterpenoid and triterpenoid biosynthesis: 2, 2
- Sphingolipid metabolism: 2, 1
- Retinol metabolism: 2, 1
- Toluene degradation: 2, 2
- Biosynthesis of 12-, 14- and 16-membered macrolides: 2, 0
- Monoterpenoid biosynthesis: 2, 0
- Ascorbate and aldarate metabolism: 1, 2
- Caprolactam degradation: 1, 1
- Benzoxazinoid biosynthesis: 1, 4
- Biosynthesis of vancomycin group antibiotics: 1, 3
- Tetracycline biosynthesis: 1, 4
- Aflatoxin biosynthesis: 1, 4
- Arachidonic acid metabolism: 1, 1
- Zeatin biosynthesis: 1, 2
- N-Glycan biosynthesis: 1, 1
- Penicillin and cephalosporin biosynthesis: 1, 2
- Biosynthesis of ansamycins: 1, 3
- Bisphenol degradation: 1, 2
- Brassinosteroid biosynthesis: 1, 1
- Biosynthesis of type II polyketide products: 1, 1
- Primary bile acid biosynthesis: 1, 0
- Fatty acid elongation: 1, 1
- Ethylbenzene degradation: 1, 0

Biomass reaction BIOMASS_REACTION: glycine + L-tyrosine zwitterion + L-aspartate(1-) + L-lysinium(1+) + L-threonine zwitterion + L-isoleucine zwitterion + L-leucine zwitterion + L-valine zwitterion + L-argininium(1+) + L-asparagine zwitterion + glutamate(1-) + L-glutamine zwitterion + L-proline + L-histidine zwitterion + L-alanine zwitterion + L-serine + L-cysteine zwitterion + L-methionine zwitterion + L-phenylalanine + L-tryptophan zwitterion + AMP + GMP(3-) + CMP + UMP(2-) + dAMP + dGMP(2-) + dCMP(2-) + dTMP + glycogen + ATP => ADP + phosphate + biomass